One subsystem of AGORA2 Escherichia coli KTE101, a genome-scale metabolic model of Escherichia coli KTE101, version 2.01: 203 reactions and 71 genes (part 1 of 2).

1. CDPcholine:1-alkenyl-2-acylglycerol cholinephosphotransferase
   1-Alkenyl-2-acylglycerol + CDPcholine <-> Choline plasmalogen + CMP + H+  (cytosol)
   Genes: WP_001326708.1

2. Acetyl-CoA:1-alkyl-sn-glycero-3-phosphate 2-O-acetyltransferase
   1-alkyl-sn-glycerol 3-phosphate(1-) + Acetyl-CoA + H+ <-> 2-Acetyl-1-alkyl-sn-glycero-3-phosphate + CoA  (cytosol)
   Genes: WP_000989414.1 or A1WM_RS20155

3. 14-methyl-hexa-decanoyl-ACP[acyl-carrier-protein] transferase, EC 2.3.1.180
   14-methyl-hexa-decanoyl-ACP + CoA <-> acyl carrier protein + fa12coa,Anteiso-C17:0 CoA Anteisoheptadecanoyl-CoA  (cytosol)
   Genes: A1WM_RS01630

4. 2-methylbutanoyl-CoA[acyl-carrier-protein] transferase, EC 2.3.1.180
   2-methylbutanoyl-CoA(4-) + acyl carrier protein <-> 2-methylbutanoyl-ACP,2-methylbutyryl-ACP + CoA  (cytosol)
   Genes: A1WM_RS01630

5. 12-methyl-tetra-decanoyl-ACP[acyl-carrier-protein] transferase, EC 2.3.1.180
   12-methyl-tetra-decanoyl-ACP + CoA <-> acyl carrier protein + fa4coa,Anteiso-C15:0 CoA Anteisopentadecanoyl-CoA  (cytosol)
   Genes: A1WM_RS01630

6. 2-methylpropionyl-CoA[acyl-carrier-protein] transferase, EC 2.3.1.180
   acyl carrier protein + isobutyryl-CoA(4-) <-> 2-methylpropionyl-ACP,isobutyryl-ACP + CoA  (cytosol)
   Genes: A1WM_RS01630

7. 14-methyl-pentadecanoyl-ACP[acyl-carrier-protein] transferase, EC 2.3.1.180
   14-methyl-pentadecanoyl-ACP + CoA <-> acyl carrier protein + fa6coa,Iso-C16:0 CoA Isohexadecanoyl-CoA  (cytosol)
   Genes: A1WM_RS01630

8. 15-methyl-hexa-decanoyl-ACP[acyl-carrier-protein] transferase, EC 2.3.1.180
   15-methyl-hexa-decanoyl-ACP + CoA <-> acyl carrier protein + fa11coa, Iso-C17:0 CoA Isoheptadecanoyl-CoA  (cytosol)
   Genes: A1WM_RS01630

9. 13-methyl-tetra-decanoyl-ACP[acyl-carrier-protein] transferase, EC 2.3.1.180
   13-methyl-tetra-decanoyl-ACP + CoA <-> acyl carrier protein + fa3coa,Iso-C15:0 CoA Isopentadecanoyl-CoA  (cytosol)
   Genes: A1WM_RS01630

10. 12-methyl-tridecanoyl-ACP[acyl-carrier-protein] transferase, EC 2.3.1.180
   12-methyl-tridecanoyl-ACP + CoA <-> acyl carrier protein + fa1coa,Iso-C14:0 CoA Isotetradecanoyl-CoA  (cytosol)
   Genes: A1WM_RS01630

11. 3-methylbutanoyl-CoA[acyl-carrier-protein] transferase, EC 2.3.1.180
   acyl carrier protein + Isovaleryl-CoA <-> 3-methylbutanoyl-ACP,isovaleryl-ACP + CoA  (cytosol)
   Genes: A1WM_RS01630

12. hexadecanoyl-ACP[acyl-carrier-protein] transferase, EC 2.3.1.180
   CoA + Palmitoyl-ACP (n-C16:0ACP) <-> acyl carrier protein + Palmitoyl-CoA (n-C16:0CoA)  (cytosol)
   Genes: A1WM_RS01630

13. stearyl-ACP[acyl-carrier-protein] transferase, EC 2.3.1.180
   CoA + Octadecanoyl-ACP (n-C18:0ACP) <-> acyl carrier protein + Stearoyl-CoA (n-C18:0CoA)  (cytosol)
   Genes: A1WM_RS01630

14. tetradecanoyl-ACP[acyl-carrier-protein] transferase, EC 2.3.1.180
   CoA + Myristoyl-ACP (n-C14:0ACP) <-> acyl carrier protein + Tetradecanoyl-CoA (n-C14:0CoA)  (cytosol)
   Genes: A1WM_RS01630

15. myristoyl-1-acylglycerol-3-phosphate O-acyltransferase, EC 2.3.1.51
   1-tetradecanoyl-sn-glycerol 3-phosphate + Tetradecanoyl-CoA (n-C14:0CoA) -> CoA + 1,2-ditetradecanoyl-sn-glycerol 3-phosphate  (cytosol)
   Genes: WP_000965712.1 or A1WM_RS13605

16. CDP-diacylglycerol synthetase (n-C14:0), EC 2.7.7.41
   CTP + H+ + 1,2-ditetradecanoyl-sn-glycerol 3-phosphate -> CDP-1,2-ditetradecanoylglycerol + Diphosphate  (cytosol)
   Genes: WP_000922446.1 or A1WM_RS21820 or A1WM_RS05945

17. CDP-Diacylglycerol pyrophostatase (n-C14:0), EC 3.6.1.26
   CDP-1,2-ditetradecanoylglycerol + H2O -> CMP + 2 H+ + 1,2-ditetradecanoyl-sn-glycerol 3-phosphate  (cytosol)
   Genes: A1WM_RS09165

18. Phosphatidylglycerol synthase (n-C14:0), EC 2.7.8.5
   CDP-1,2-ditetradecanoylglycerol + Glycerol 3-phosphate -> CMP + H+ + Phosphatidylglycerophosphate (ditetradecanoyl, n-C14:0)  (cytosol)
   Genes: A1WM_RS21825 or A1WM_RS19310 or WP_001160187.1

19. phosphatidylglycerol phosphate phosphatase (n-C14:0), EC 3.1.3.27
   H2O + Phosphatidylglycerophosphate (ditetradecanoyl, n-C14:0) -> Phosphatidylglycerol (ditetradecanoyl, n-C14:0) + phosphate  (cytosol)
   Genes: (A1WM_RS04935 or WP_000154044.1) or (A1WM_RS22475 or WP_001256538.1)

20. myristoyl-cardiolipin synthase, EC 2.7.8.-
   2 Phosphatidylglycerol (ditetradecanoyl, n-C14:0) <-> cardiolipin (tetratetradecanoyl, n-C14:0) + Glycerol  (cytosol)
   Genes: A1WM_RS03155 or A1WM_RS22620

21. palmitoyl-cardiolipin synthase, EC 2.7.8.-
   2 Phosphatidylglycerol (dihexadecanoyl, n-C16:0) <-> cardiolipin (tetrahexadecanoyl, n-C16:0) + Glycerol  (cytosol)
   Genes: A1WM_RS22620 or A1WM_RS03155

22. stearoyl-cardiolipin synthase, EC 2.7.8.-
   2 Phosphatidylglycerol (dioctadecanoyl, n-C18:0) <-> cardiolipin (tetraoctadecanoyl, n-C18:0) + Glycerol  (cytosol)
   Genes: A1WM_RS22620 or A1WM_RS03155

23. anteisopentadecanoyl-cardiolipin synthase, EC 2.7.8.-
   2 Phosphatidylglycerol (12-methyl-tetradecanoyl, anteiso-C15) <-> cardiolipin (12-methyl-tetradecanoyl, anteiso-C15) + Glycerol  (cytosol)
   Genes: A1WM_RS03155 or A1WM_RS22620

24. anteisoheptadecanoyl-cardiolipin synthase, EC 2.7.8.-
   2 Phosphatidylglycerol (14-methyl-hexadecanoyl, anteiso-C17) <-> cardiolipin (14-methyl-hexadecanoyl, anteiso-C17) + Glycerol  (cytosol)
   Genes: A1WM_RS03155 or A1WM_RS22620

25. isotetradecanoyl-cardiolipin synthase, EC 2.7.8.-
   2 Phosphatidylglycerol (12-methyltridecanoyl, iso-C14) <-> cardiolipin (12-methyl-tridecanoyl, iso-C14) + Glycerol  (cytosol)
   Genes: A1WM_RS03155 or A1WM_RS22620

26. isopentadecanoyl-cardiolipin synthase, EC 2.7.8.-
   2 Phosphatidylglycerol (13-methyltetradecanoyl, iso-C15) <-> cardiolipin (13-methyl-tetradecanoyl, iso-C15) + Glycerol  (cytosol)
   Genes: A1WM_RS22620 or A1WM_RS03155

27. isohexadecanoyl-cardiolipin synthase, EC 2.7.8.-
   2 Phosphatidylglycerol (14-methylpentadecanoyl, iso-C16) <-> cardiolipin (14-methyl-pentadecanoyl, iso-C16) + Glycerol  (cytosol)
   Genes: A1WM_RS03155 or A1WM_RS22620

28. isoheptadecanoyl-cardiolipin synthase, EC 2.7.8.-
   2 Phosphatidylglycerol (15-methyl-hexadecanoyl, iso-C17) <-> cardiolipin (15-methyl-hexadecanoyl, iso-C17) + Glycerol  (cytosol)
   Genes: A1WM_RS22620 or A1WM_RS03155

29. Glycerol dehydrogenase, EC 1.1.1.6
   Glycerol + NAD+ -> glycerone + H+ + NADH  (cytosol)
   Genes: (WP_001594653.1 or A1WM_RS04010 or A1WM_RS09010) or (WP_001594653.1 or A1WM_RS04010 or A1WM_RS09010)

30. Glycerol Kinase, EC 2.7.1.30
   ATP + Glycerol -> ADP + Glycerol 3-phosphate + H+  (cytosol)
   Genes: A1WM_RS09125 or WP_000136788.1

31. glycerol-3-phosphate acyltransferase (C12:0), EC 2.3.1.15
   Dodecanoyl-ACP (n-C12:0ACP) + Glycerol 3-phosphate -> 1-acyl-sn-glycerol 3-phosphate(2-) + acyl carrier protein  (cytosol)
   Genes: (WP_001272796.1 or A1WM_RS08515) or (A1WM_RS13425 and A1WM_RS01640)

32. 1-tetradecanoyl-sn-glycerol 3-phosphate O-acyltransferase (n-C12:0), EC 2.3.1.51
   1-acyl-sn-glycerol 3-phosphate(2-) + Dodecanoyl-ACP (n-C12:0ACP) -> acyl carrier protein + 1,2-didodecanoyl-sn-glycerol 3-phosphate  (cytosol)
   Genes: A1WM_RS13605 or WP_000965712.1

33. CDP-diacylglycerol synthetase (n-C12:0), EC 2.7.7.41
   CTP + H+ + 1,2-didodecanoyl-sn-glycerol 3-phosphate -> CDP-1,2-didodecanoylglycerol + Diphosphate  (cytosol)
   Genes: A1WM_RS05945 or A1WM_RS21820 or WP_000922446.1

34. CDP-Diacylglycerol pyrophostatase (n-C12:0), EC 3.6.1.26
   CDP-1,2-didodecanoylglycerol + H2O -> CMP + 2 H+ + 1,2-didodecanoyl-sn-glycerol 3-phosphate  (cytosol)
   Genes: A1WM_RS09165

35. Phosphatidylglycerol synthase (n-C12:0), EC 2.7.8.5
   CDP-1,2-didodecanoylglycerol + Glycerol 3-phosphate -> CMP + H+ + Phosphatidylglycerophosphate (didodecanoyl, n-C12:0)  (cytosol)
   Genes: WP_001160187.1 or A1WM_RS21825 or A1WM_RS19310

36. phosphatidylglycerol phosphate phosphatase (n-C14:0), EC 3.1.3.27
   H2O + Phosphatidylglycerophosphate (didodecanoyl, n-C12:0) -> Phosphatidylglycerol (didodecanoyl, n-C12:0) + phosphate  (cytosol)
   Genes: (A1WM_RS04935 or WP_000154044.1) or (WP_001256538.1 or A1WM_RS22475)

37. Phosphatidylserine syntase (n-C12:0), EC 2.7.8.8
   CDP-1,2-didodecanoylglycerol + L-serine -> CMP + H+ + phosphatidylserine (didodecanoyl, n-C12:0)  (cytosol)
   Genes: A1WM_RS15895

38. Phosphatidylserine decarboxylase (n-C12:0), EC 4.1.1.65
   H+ + phosphatidylserine (didodecanoyl, n-C12:0) -> CO2 + phosphatidylethanolamine (didodecanoyl, n-C12:0)  (cytosol)
   Genes: A1WM_RS07930

39. Lysophospholipase L1 (2-acylglycerophosphotidate, n-C12:0), EC 3.1.1.5
   1-acyl-sn-glycerol 3-phosphate(2-) + H2O -> laurate + Glycerol 3-phosphate + H+  (cytosol)
   Genes: A1WM_RS09615 or WP_000487654.1

40. glycerol-3-phosphate acyltransferase (C14:0), EC 2.3.1.15
   Glycerol 3-phosphate + Myristoyl-ACP (n-C14:0ACP) -> 1-tetradecanoyl-sn-glycerol 3-phosphate + acyl carrier protein  (cytosol)
   Genes: (A1WM_RS08515 or WP_001272796.1) or (A1WM_RS01640 and A1WM_RS13425)

41. 1-tetradecanoyl-sn-glycerol 3-phosphate O-acyltransferase (n-C14:0), EC 2.3.1.51
   1-tetradecanoyl-sn-glycerol 3-phosphate + Myristoyl-ACP (n-C14:0ACP) -> acyl carrier protein + 1,2-ditetradecanoyl-sn-glycerol 3-phosphate  (cytosol)
   Genes: A1WM_RS13605 or WP_000965712.1

42. Lysophospholipase L1 (2-acylglycerophosphotidate, n-C14:0), EC 3.1.1.5
   1-tetradecanoyl-sn-glycerol 3-phosphate + H2O -> Glycerol 3-phosphate + H+ + tetradecanoate (n-C14:0)  (cytosol)
   Genes: A1WM_RS09615 or WP_000487654.1

43. glycerol-3-phosphate acyltransferase (C14:1), EC 2.3.1.15
   Glycerol 3-phosphate + cis-tetradec-7-enoyl-[acyl-carrier protein] (n-C14:1) -> 1-tetradec-7-enoyl-sn-glycerol 3-phosphate + acyl carrier protein  (cytosol)
   Genes: (A1WM_RS08515 or WP_001272796.1) or (A1WM_RS01640 and A1WM_RS13425)

44. 1-tetradec-7-enoyl-sn-glycerol 3-phosphate O-acyltransferase (n-C14:1), EC 2.3.1.51
   1-tetradec-7-enoyl-sn-glycerol 3-phosphate + cis-tetradec-7-enoyl-[acyl-carrier protein] (n-C14:1) -> acyl carrier protein + 1,2-ditetradec-7-enoyl-sn-glycerol 3-phosphate  (cytosol)
   Genes: A1WM_RS13605 or WP_000965712.1

45. CDP-diacylglycerol synthetase (n-C14:1), EC 2.7.7.41
   CTP + H+ + 1,2-ditetradec-7-enoyl-sn-glycerol 3-phosphate -> CDP-1,2-ditetradec-7-enoylglycerol + Diphosphate  (cytosol)
   Genes: A1WM_RS05945 or A1WM_RS21820 or WP_000922446.1

46. CDP-Diacylglycerol pyrophostatase (n-C14:1), EC 3.6.1.26
   CDP-1,2-ditetradec-7-enoylglycerol + H2O -> CMP + 2 H+ + 1,2-ditetradec-7-enoyl-sn-glycerol 3-phosphate  (cytosol)
   Genes: A1WM_RS09165

47. Phosphatidylglycerol synthase (n-C14:1), EC 2.7.8.5
   CDP-1,2-ditetradec-7-enoylglycerol + Glycerol 3-phosphate -> CMP + H+ + Phosphatidylglycerophosphate (ditetradec-7-enoyl, n-C14:1)  (cytosol)
   Genes: WP_001160187.1 or A1WM_RS19310 or A1WM_RS21825

48. phosphatidylglycerol phosphate phosphatase (n-C14:1), EC 3.1.3.27
   H2O + Phosphatidylglycerophosphate (ditetradec-7-enoyl, n-C14:1) -> Phosphatidylglycerol (ditetradec-7-enoyl, n-C14:1) + phosphate  (cytosol)
   Genes: (WP_000154044.1 or A1WM_RS04935) or (A1WM_RS22475 or WP_001256538.1)

49. Phosphatidylserine syntase (n-C14:1), EC 2.7.8.8
   CDP-1,2-ditetradec-7-enoylglycerol + L-serine -> CMP + H+ + phosphatidylserine (ditetradec-7-enoyl, n-C14:1)  (cytosol)
   Genes: A1WM_RS15895

50. Phosphatidylserine decarboxylase (n-C14:1), EC 4.1.1.65
   H+ + phosphatidylserine (ditetradec-7-enoyl, n-C14:1) -> CO2 + phosphatidylethanolamine (ditetradec-7-enoyl, n-C14:1)  (cytosol)
   Genes: A1WM_RS07930

51. Lysophospholipase L1 (2-acylglycerophosphotidate, n-C14:1), EC 3.1.1.5
   1-tetradec-7-enoyl-sn-glycerol 3-phosphate + H2O -> Glycerol 3-phosphate + H+ + tetradecenoate (n-C14:1)  (cytosol)
   Genes: A1WM_RS09615 or WP_000487654.1

52. glycerol-3-phosphate acyltransferase (C16:0), EC 2.3.1.15
   Glycerol 3-phosphate + Palmitoyl-ACP (n-C16:0ACP) -> 1-hexadecanoyl-sn-glycerol 3-phosphate + acyl carrier protein  (cytosol)
   Genes: (A1WM_RS08515 or WP_001272796.1) or (A1WM_RS13425 and A1WM_RS01640)

53. palmitoyl-1-acylglycerol-3-phosphate O-acyltransferase, EC 2.3.1.51
   1-hexadecanoyl-sn-glycerol 3-phosphate + Palmitoyl-CoA (n-C16:0CoA) -> CoA + 1,2-dihexadecanoyl-sn-glycerol 3-phosphate  (cytosol)
   Genes: WP_000965712.1 or A1WM_RS13605

54. CDP-diacylglycerol synthetase (n-C16:0), EC 2.7.7.41
   CTP + H+ + 1,2-dihexadecanoyl-sn-glycerol 3-phosphate -> CDP-1,2-dihexadecanoylglycerol + Diphosphate  (cytosol)
   Genes: A1WM_RS05945 or WP_000922446.1 or A1WM_RS21820

55. CDP-Diacylglycerol pyrophostatase (n-C16:0), EC 3.6.1.26
   CDP-1,2-dihexadecanoylglycerol + H2O -> CMP + 2 H+ + 1,2-dihexadecanoyl-sn-glycerol 3-phosphate  (cytosol)
   Genes: A1WM_RS09165

56. Phosphatidylglycerol synthase (n-C16:0), EC 2.7.8.5
   CDP-1,2-dihexadecanoylglycerol + Glycerol 3-phosphate -> CMP + H+ + Phosphatidylglycerophosphate (dihexadecanoyl, n-C16:0)  (cytosol)
   Genes: A1WM_RS19310 or A1WM_RS21825 or WP_001160187.1

57. phosphatidylglycerol phosphate phosphatase (n-C16:0), EC 3.1.3.27
   H2O + Phosphatidylglycerophosphate (dihexadecanoyl, n-C16:0) -> Phosphatidylglycerol (dihexadecanoyl, n-C16:0) + phosphate  (cytosol)
   Genes: (WP_000154044.1 or A1WM_RS04935) or (A1WM_RS22475 or WP_001256538.1)

58. Phosphatidylserine syntase (n-C16:0), EC 2.7.8.8
   CDP-1,2-dihexadecanoylglycerol + L-serine -> CMP + H+ + phosphatidylserine (dihexadecanoyl, n-C16:0)  (cytosol)
   Genes: A1WM_RS15895

59. Phosphatidylserine decarboxylase (n-C16:0), EC 4.1.1.65
   H+ + phosphatidylserine (dihexadecanoyl, n-C16:0) -> CO2 + phosphatidylethanolamine (dihexadecanoyl, n-C16:0)  (cytosol)
   Genes: A1WM_RS07930

60. 1-hexadecanoyl-sn-glycerol 3-phosphate O-acyltransferase (n-C16:0), EC 2.3.1.51
   1-hexadecanoyl-sn-glycerol 3-phosphate + Palmitoyl-ACP (n-C16:0ACP) -> acyl carrier protein + 1,2-dihexadecanoyl-sn-glycerol 3-phosphate  (cytosol)
   Genes: A1WM_RS13605 or WP_000965712.1

61. Lysophospholipase L1 (2-acylglycerophosphotidate, n-C16:0), EC 3.1.1.5
   1-hexadecanoyl-sn-glycerol 3-phosphate + H2O -> Glycerol 3-phosphate + H+ + Hexadecanoate (n-C16:0)  (cytosol)
   Genes: WP_000487654.1 or A1WM_RS09615

62. glycerol-3-phosphate acyltransferase (C16:1), EC 2.3.1.15
   Glycerol 3-phosphate + cis-hexadec-9-enoyl-[acyl-carrier protein] (n-C16:1) -> 1-hexadec-9-enoyl-sn-glycerol 3-phosphate + acyl carrier protein  (cytosol)
   Genes: (WP_001272796.1 or A1WM_RS08515) or (A1WM_RS01640 and A1WM_RS13425)

63. 1-hexadec-7-enoyl-sn-glycerol 3-phosphate O-acyltransferase (n-C16:1), EC 2.3.1.51
   1-hexadec-9-enoyl-sn-glycerol 3-phosphate + cis-hexadec-9-enoyl-[acyl-carrier protein] (n-C16:1) -> acyl carrier protein + 1,2-dihexadec-9-enoyl-sn-glycerol 3-phosphate  (cytosol)
   Genes: A1WM_RS13605 or WP_000965712.1

64. CDP-diacylglycerol synthetase (n-C16:1), EC 2.7.7.41
   CTP + H+ + 1,2-dihexadec-9-enoyl-sn-glycerol 3-phosphate -> CDP-1,2-dihexadec-9-enoylglycerol + Diphosphate  (cytosol)
   Genes: A1WM_RS05945 or WP_000922446.1 or A1WM_RS21820

65. CDP-Diacylglycerol pyrophostatase (n-C16:1), EC 3.6.1.26
   CDP-1,2-dihexadec-9-enoylglycerol + H2O -> CMP + 2 H+ + 1,2-dihexadec-9-enoyl-sn-glycerol 3-phosphate  (cytosol)
   Genes: A1WM_RS09165

66. Phosphatidylglycerol synthase (n-C16:1), EC 2.7.8.5
   CDP-1,2-dihexadec-9-enoylglycerol + Glycerol 3-phosphate -> CMP + H+ + Phosphatidylglycerophosphate (dihexadec-9-enoyl, n-C16:1)  (cytosol)
   Genes: WP_001160187.1 or A1WM_RS19310 or A1WM_RS21825

67. phosphatidylglycerol phosphate phosphatase (n-C16:1), EC 3.1.3.27
   H2O + Phosphatidylglycerophosphate (dihexadec-9-enoyl, n-C16:1) -> Phosphatidylglycerol (dihexadec-9-enoyl, n-C16:1) + phosphate  (cytosol)
   Genes: (A1WM_RS04935 or WP_000154044.1) or (A1WM_RS22475 or WP_001256538.1)

68. Phosphatidylserine syntase (n-C16:1), EC 2.7.8.8
   CDP-1,2-dihexadec-9-enoylglycerol + L-serine -> CMP + H+ + phosphatidylserine (dihexadec-9-enoyl, n-C16:1)  (cytosol)
   Genes: A1WM_RS15895

69. Phosphatidylserine decarboxylase (n-C16:1), EC 4.1.1.65
   H+ + phosphatidylserine (dihexadec-9-enoyl, n-C16:1) -> CO2 + phosphatidylethanolamine (dihexadec-9enoyl, n-C16:1)  (cytosol)
   Genes: A1WM_RS07930

70. Lysophospholipase L1 (2-acylglycerophosphotidate, n-C16:1), EC 3.1.1.5
   1-hexadec-9-enoyl-sn-glycerol 3-phosphate + H2O -> Glycerol 3-phosphate + H+ + Hexadecenoate (n-C16:1)  (cytosol)
   Genes: A1WM_RS09615 or WP_000487654.1

71. glycerol-3-phosphate acyltransferase (C18:0), EC 2.3.1.15
   Glycerol 3-phosphate + Octadecanoyl-ACP (n-C18:0ACP) -> 1-octadecanoyl-sn-glycerol 3-phosphate + acyl carrier protein  (cytosol)
   Genes: (A1WM_RS08515 or WP_001272796.1) or (A1WM_RS01640 and A1WM_RS13425)

72. stearoyl-1-acylglycerol-3-phosphate O-acyltransferase, EC 2.3.1.51
   1-octadecanoyl-sn-glycerol 3-phosphate + Stearoyl-CoA (n-C18:0CoA) -> CoA + 1,2-dioctadecanoyl-sn-glycerol 3-phosphate  (cytosol)
   Genes: A1WM_RS13605 or WP_000965712.1

73. CDP-diacylglycerol synthetase (n-C18:0), EC 2.7.7.41
   CTP + H+ + 1,2-dioctadecanoyl-sn-glycerol 3-phosphate -> CDP-1,2-dioctadecanoylglycerol + Diphosphate  (cytosol)
   Genes: WP_000922446.1 or A1WM_RS21820 or A1WM_RS05945

74. CDP-Diacylglycerol pyrophostatase (n-C18:0), EC 3.6.1.26
   CDP-1,2-dioctadecanoylglycerol + H2O -> CMP + 2 H+ + 1,2-dioctadecanoyl-sn-glycerol 3-phosphate  (cytosol)
   Genes: A1WM_RS09165

75. Phosphatidylglycerol synthase (n-C18:0), EC 2.7.8.5
   CDP-1,2-dioctadecanoylglycerol + Glycerol 3-phosphate -> CMP + H+ + Phosphatidylglycerophosphate (dioctadecanoyl, n-C18:0)  (cytosol)
   Genes: WP_001160187.1 or A1WM_RS19310 or A1WM_RS21825

76. phosphatidylglycerol phosphate phosphatase (n-C18:0), EC 3.1.3.27
   H2O + Phosphatidylglycerophosphate (dioctadecanoyl, n-C18:0) -> Phosphatidylglycerol (dioctadecanoyl, n-C18:0) + phosphate  (cytosol)
   Genes: (A1WM_RS04935 or WP_000154044.1) or (WP_001256538.1 or A1WM_RS22475)

77. Phosphatidylserine syntase (n-C18:0), EC 2.7.8.8
   CDP-1,2-dioctadecanoylglycerol + L-serine -> CMP + H+ + phosphatidylserine (dioctadecanoyl, n-C18:0)  (cytosol)
   Genes: A1WM_RS15895

78. Phosphatidylserine decarboxylase (n-C18:0), EC 4.1.1.65
   H+ + phosphatidylserine (dioctadecanoyl, n-C18:0) -> CO2 + phosphatidylethanolamine (dioctadecanoyl, n-C18:0)  (cytosol)
   Genes: A1WM_RS07930

79. 1-octadecanoyl-sn-glycerol 3-phosphate O-acyltransferase (n-C18:0), EC 2.3.1.51
   1-octadecanoyl-sn-glycerol 3-phosphate + Octadecanoyl-ACP (n-C18:0ACP) -> acyl carrier protein + 1,2-dioctadecanoyl-sn-glycerol 3-phosphate  (cytosol)
   Genes: WP_000965712.1 or A1WM_RS13605

80. Lysophospholipase L1 (2-acylglycerophosphotidate, n-C18:0), EC 3.1.1.5
   1-octadecanoyl-sn-glycerol 3-phosphate + H2O -> Glycerol 3-phosphate + H+ + octadecanoate (n-C18:0)  (cytosol)
   Genes: A1WM_RS09615 or WP_000487654.1

81. glycerol-3-phosphate acyltransferase (C18:1), EC 2.3.1.15
   Glycerol 3-phosphate + cis-octadec-11-enoyl-[acyl-carrier protein] (n-C18:1) -> 1-octadec-11-enoyl-sn-glycerol 3-phosphate + acyl carrier protein  (cytosol)
   Genes: (WP_001272796.1 or A1WM_RS08515) or (A1WM_RS01640 and A1WM_RS13425)

82. 1-octadec-7-enoyl-sn-glycerol 3-phosphate O-acyltransferase (n-C18:1), EC 2.3.1.51
   1-octadec-11-enoyl-sn-glycerol 3-phosphate + cis-octadec-11-enoyl-[acyl-carrier protein] (n-C18:1) -> acyl carrier protein + 1,2-dioctadec-11-enoyl-sn-glycerol 3-phosphate  (cytosol)
   Genes: A1WM_RS13605 or WP_000965712.1

83. CDP-diacylglycerol synthetase (n-C18:1), EC 2.7.7.41
   CTP + H+ + 1,2-dioctadec-11-enoyl-sn-glycerol 3-phosphate -> CDP-1,2-dioctadec-11-enoylglycerol + Diphosphate  (cytosol)
   Genes: A1WM_RS21820 or WP_000922446.1 or A1WM_RS05945

84. CDP-Diacylglycerol pyrophostatase (n-C18:1), EC 3.6.1.26
   CDP-1,2-dioctadec-11-enoylglycerol + H2O -> CMP + 2 H+ + 1,2-dioctadec-11-enoyl-sn-glycerol 3-phosphate  (cytosol)
   Genes: A1WM_RS09165

85. Phosphatidylglycerol synthase (n-C18:1), EC 2.7.8.5
   CDP-1,2-dioctadec-11-enoylglycerol + Glycerol 3-phosphate -> CMP + H+ + Phosphatidylglycerophosphate (dioctadec-11-enoyl, n-C18:1)  (cytosol)
   Genes: WP_001160187.1 or A1WM_RS19310 or A1WM_RS21825

86. phosphatidylglycerol phosphate phosphatase (n-C18:1), EC 3.1.3.27
   H2O + Phosphatidylglycerophosphate (dioctadec-11-enoyl, n-C18:1) -> Phosphatidylglycerol (dioctadec-11-enoyl, n-C18:1) + phosphate  (cytosol)
   Genes: (WP_000154044.1 or A1WM_RS04935) or (A1WM_RS22475 or WP_001256538.1)

87. Phosphatidylserine syntase (n-C18:1), EC 2.7.8.8
   CDP-1,2-dioctadec-11-enoylglycerol + L-serine -> CMP + H+ + phosphatidylserine (dioctadec-11-enoyl, n-C18:1)  (cytosol)
   Genes: A1WM_RS15895

88. Phosphatidylserine decarboxylase (n-C18:1), EC 4.1.1.65
   H+ + phosphatidylserine (dioctadec-11-enoyl, n-C18:1) -> CO2 + phosphatidylethanolamine (dioctadec-11-enoyl, n-C18:1)  (cytosol)
   Genes: A1WM_RS07930

89. Lysophospholipase L1 (2-acylglycerophosphotidate, n-C18:1), EC 3.1.1.5
   1-octadec-11-enoyl-sn-glycerol 3-phosphate + H2O -> Glycerol 3-phosphate + H+ + octadecenoate (n-C18:1)  (cytosol)
   Genes: A1WM_RS09615 or WP_000487654.1

90. anteisopentadecanoyl-glycerol-3-phosphate O-acyltransferase, EC 2.3.1.15
   fa4coa,Anteiso-C15:0 CoA Anteisopentadecanoyl-CoA + Glycerol 3-phosphate + H+ -> 1-anteisopentadecanoyl-sn-glycerol 3-phosphate (12-methyl-tetradecanoyl, anteiso-C15) + CoA  (cytosol)
   Genes: (WP_001272796.1 or A1WM_RS08515) or (A1WM_RS01640 and A1WM_RS13425)

91. anteisopentadecanoyl-1-acylglycerol-3-phosphate O-acyltransferase, EC 2.3.1.51
   1-anteisopentadecanoyl-sn-glycerol 3-phosphate (12-methyl-tetradecanoyl, anteiso-C15) + fa4coa,Anteiso-C15:0 CoA Anteisopentadecanoyl-CoA -> CoA + H+ + 1,2-dianteisopentadecanoyl-sn-glycerol 3-phosphate (12-methyl-tetradecanoyl, anteiso-C15)  (cytosol)
   Genes: WP_000965712.1 or A1WM_RS13605

92. anteisopentadecanoyl-phosphatidate cytidylyltransferase, EC 2.7.7.41
   CTP + H+ + 1,2-dianteisopentadecanoyl-sn-glycerol 3-phosphate (12-methyl-tetradecanoyl, anteiso-C15) -> CDP-1,2-dianteisopentadecanoylglycerol (12-methyl-tetradecanoyl, anteiso-C15) + Diphosphate  (cytosol)
   Genes: A1WM_RS21820 or WP_000922446.1 or A1WM_RS05945

93. anteisopentadecanoyl-CDPdiacylglycerolsn-glycerol-3-phosphate 3-phosphatidyltransferase, EC 2.7.8.5
   CDP-1,2-dianteisopentadecanoylglycerol (12-methyl-tetradecanoyl, anteiso-C15) + Glycerol 3-phosphate -> CMP + H+ + Phosphatidylglycerophosphate (12-methyl-tetradecanoyl, anteiso-C15)  (cytosol)
   Genes: A1WM_RS21825 or A1WM_RS19310 or WP_001160187.1

94. anteisopentadecanoyl-Phosphatidylglycerophosphate phosphohydrolase, EC 3.1.3.27
   H2O + Phosphatidylglycerophosphate (12-methyl-tetradecanoyl, anteiso-C15) -> Phosphatidylglycerol (12-methyl-tetradecanoyl, anteiso-C15) + phosphate  (cytosol)
   Genes: (A1WM_RS04935 or WP_000154044.1) or (A1WM_RS22475 or WP_001256538.1)

95. anteisopentadecanoyl-CDPdiacylglycerol-serine O-phosphatidyltransferase, EC 2.7.8.8
   CDP-1,2-dianteisopentadecanoylglycerol (12-methyl-tetradecanoyl, anteiso-C15) + L-serine -> CMP + H+ + Phosphatidylserine (12-methyl-tetradecanoyl, anteiso-C15)  (cytosol)
   Genes: A1WM_RS15895

96. anteisopentadecanoyl-phosphatidylserine decarboxylase, EC 4.1.1.65
   H+ + Phosphatidylserine (12-methyl-tetradecanoyl, anteiso-C15) -> CO2 + Phosphatidylethanolamine (12-methyl-tetradecanoyl, anteiso-C15)  (cytosol)
   Genes: A1WM_RS07930

97. anteisoheptadecanoyl-glycerol-3-phosphate O-acyltransferase, EC 2.3.1.15
   fa12coa,Anteiso-C17:0 CoA Anteisoheptadecanoyl-CoA + Glycerol 3-phosphate -> 1-anteisoheptadecanoyl-sn-glycerol 3-phosphate (14-methyl-hexadecanoyl, anteiso-C17) + CoA  (cytosol)
   Genes: (WP_001272796.1 or A1WM_RS08515) or (A1WM_RS13425 and A1WM_RS01640)

98. anteisoheptadecanoyl-1-acylglycerol-3-phosphate O-acyltransferase, EC 2.3.1.51
   1-anteisoheptadecanoyl-sn-glycerol 3-phosphate (14-methyl-hexadecanoyl, anteiso-C17) + fa12coa,Anteiso-C17:0 CoA Anteisoheptadecanoyl-CoA -> CoA + 1,2-dianteisoheptadecanoyl-sn-glycerol 3-phosphate (14-methyl-hexadecanoyl, anteiso-C17)  (cytosol)
   Genes: WP_000965712.1 or A1WM_RS13605

99. anteisoheptadecanoyl-phosphatidate cytidylyltransferase, EC 2.7.7.41
   CTP + H+ + 1,2-dianteisoheptadecanoyl-sn-glycerol 3-phosphate (14-methyl-hexadecanoyl, anteiso-C17) -> CDP-1,2-dianteisoheptadecanoylglycerol (14-methyl-hexadecanoyl, anteiso-C17) + Diphosphate  (cytosol)
   Genes: A1WM_RS21820 or WP_000922446.1 or A1WM_RS05945

100. anteisoheptadecanoyl-CDPdiacylglycerolsn-glycerol-3-phosphate 3-phosphatidyltransferase, EC 2.7.8.5
   CDP-1,2-dianteisoheptadecanoylglycerol (14-methyl-hexadecanoyl, anteiso-C17) + Glycerol 3-phosphate -> CMP + H+ + Phosphatidylglycerophosphate (14-methyl-hexadecanoyl, anteiso-C17)  (cytosol)
   Genes: A1WM_RS21825 or A1WM_RS19310 or WP_001160187.1

101. anteisoheptadecanoyl-Phosphatidylglycerophosphate phosphohydrolase, EC 3.1.3.27
   H2O + Phosphatidylglycerophosphate (14-methyl-hexadecanoyl, anteiso-C17) -> Phosphatidylglycerol (14-methyl-hexadecanoyl, anteiso-C17) + phosphate  (cytosol)
   Genes: (WP_000154044.1 or A1WM_RS04935) or (WP_001256538.1 or A1WM_RS22475)

102. anteisoheptadecanoyl-CDPdiacylglycerol-serine O-phosphatidyltransferase, EC 2.7.8.8
   CDP-1,2-dianteisoheptadecanoylglycerol (14-methyl-hexadecanoyl, anteiso-C17) + L-serine -> CMP + H+ + Phosphatidylserine (14-methyl-hexadecanoyl, anteiso-C17)  (cytosol)
   Genes: A1WM_RS15895

103. anteisoheptadecanoyl-phosphatidylserine decarboxylase, EC 4.1.1.65
   H+ + Phosphatidylserine (14-methyl-hexadecanoyl, anteiso-C17) -> CO2 + Phosphatidylethanolamine (14-methyl-hexadecanoyl, anteiso-C17)  (cytosol)
   Genes: A1WM_RS07930

Subsystem: Glycerophospholipid metabolism